One subsystem of Pseudomonas_citronellolis_P3B5_SEED_model (roschlec/phdproject), a genome-scale metabolic model of Pseudomonas citronellolis: 13 reactions and 11 genes.
The model file names no subsystems; reactions are grouped by the subsystem or pathway that their identifiers have in BiGG, VMH, KEGG or MetaCyc, so a group may be only a fragment of its pathway.

1. dimethyallyl diphosphate:NADP+ oxidoreductase, EC 1.17.1.2
   NADPH + H+ + 1-Hydroxy-2-methyl-2-butenyl 4-diphosphate => H2O + NADP + DMAPP  (cytosol_0)
   Genes: fig|53408.12.peg.1043

2. Dimethylallyl-diphosphate:isopentenyl-diphosphate, EC 2.5.1.1
   Isopentenyldiphosphate + DMAPP => PPi + H+ + Geranyldiphosphate  (cytosol_0)
   Genes: (fig|53408.12.peg.1030 or fig|53408.12.peg.5306) and (fig|53408.12.peg.1030 or fig|53408.12.peg.5306) and (fig|53408.12.peg.1030 or fig|53408.12.peg.5306) and fig|53408.12.peg.1030

3. Geranyl-diphosphate:isopentenyl-diphosphate geranyltrans-transferase, EC 2.5.1.10
   Isopentenyldiphosphate + Geranyldiphosphate => PPi + H+ + Farnesyldiphosphate  (cytosol_0)
   Genes: ((fig|53408.12.peg.5306 or fig|53408.12.peg.1030) and fig|53408.12.peg.1030 and (fig|53408.12.peg.1030 or fig|53408.12.peg.5306) and (fig|53408.12.peg.1030 or fig|53408.12.peg.5306)) or (fig|53408.12.peg.5306 or fig|53408.12.peg.1030)

4. trans trans Farnesyl diphosphate isopentenyl diphosphate farnesyltranstransferase, EC 2.5.1.29
   Isopentenyldiphosphate + Farnesyldiphosphate => PPi + H+ + Geranylgeranyl diphosphate  (cytosol_0)
   Genes: (fig|53408.12.peg.5306 or fig|53408.12.peg.1030) or fig|53408.12.peg.1030

5. Undecaprenyl diphosphate synthase, EC 2.5.1.31
   8 Isopentenyldiphosphate + Farnesyldiphosphate <=> 8 PPi + 8 H+ + Bactoprenyl diphosphate  (cytosol_0)
   Genes: fig|53408.12.peg.4735

6. 1-Deoxy-D-xylulose-5-phosphate isomeroreductase, EC 1.1.1.267
   NADP + 2-C-methyl-D-erythritol4-phosphate <=> NADPH + H+ + 1-deoxy-D-xylulose5-phosphate  (cytosol_0)
   Genes: fig|53408.12.peg.4733

7. 1-hydroxy-2-methyl-2-(E)-butenyl 4-diphosphate reductase (dmpp), EC 1.17.1.2
   NADH + H+ + 1-Hydroxy-2-methyl-2-butenyl 4-diphosphate => H2O + NAD + DMAPP  (cytosol_0)
   Genes: fig|53408.12.peg.1043

8. isopentenyl diphosphate NAD plus oxidoreductase, EC 1.17.1.2
   NADH + H+ + 1-Hydroxy-2-methyl-2-butenyl 4-diphosphate => H2O + NAD + Isopentenyldiphosphate  (cytosol_0)
   Genes: fig|53408.12.peg.1043

9. Mevalonate NAD plus oxidoreductase CoA acetylating, EC 1.1.1.88
   2 NAD + CoA + Mevalonic acid <=> 2 NADH + 2 H+ + HMG-CoA  (cytosol_0)
   Genes: fig|53408.12.peg.3093

10. CTP: 2-C-Methyl-D-erythritol 4-phosphate cytidylyltransferase, EC 2.7.7.60
   CTP + 2-C-methyl-D-erythritol4-phosphate <=> PPi + 4--cytidine5-diphospho-2-C-methyl-D-erythritol  (cytosol_0)
   Genes: fig|53408.12.peg.1632 or fig|53408.12.peg.4717 or fig|53408.12.peg.4764

11. ATP 4 Cytidine 5 diphospho 2 C methyl D erythritol 2 phosphotransferase, EC 2.7.1.148
   ATP + 4--cytidine5-diphospho-2-C-methyl-D-erythritol <=> ADP + H+ + 2-phospho-4--cytidine5-diphospho-2-C-methyl-D-erythritol  (cytosol_0)
   Genes: fig|53408.12.peg.969

12. 2 Phospho 4 cytidine 5 diphospho 2 C methyl D erythritol CMP lyase cyclizing, EC 4.6.1.12
   2-phospho-4--cytidine5-diphospho-2-C-methyl-D-erythritol <=> CMP + 2-C-methyl-D-erythritol2-4-cyclodiphosphate  (cytosol_0)
   Genes: fig|53408.12.peg.4710

13. isopentenyl-diphosphate:NAD(P)+ oxidoreductase, EC 1.17.1.2
   NADPH + H+ + 1-Hydroxy-2-methyl-2-butenyl 4-diphosphate => H2O + NADP + Isopentenyldiphosphate  (cytosol_0)
   Genes: fig|53408.12.peg.1043

Genes: fig|53408.12.peg.1043, fig|53408.12.peg.5306, fig|53408.12.peg.1030, fig|53408.12.peg.4733, fig|53408.12.peg.4710, fig|53408.12.peg.969, fig|53408.12.peg.3093, fig|53408.12.peg.1632, fig|53408.12.peg.4717, fig|53408.12.peg.4764, fig|53408.12.peg.4735

Subsystem: Terpenoid backbone biosynthesis